One subsystem of blankName (saracardoso/Metabolic_Models), a genome-scale metabolic model of Homo sapiens: 6 reactions and 7 genes.

- PC-LD pool + retinol -> 2-lysolecithin pool + retinyl-ester in the cytosol. Lecithin Retinol Acyltransferase, encoded by LRAT. PMID 14596594, 1503811, 15474300. Closed in the default model.
- 11-cis-retinol + PC-LD pool -> 2-lysolecithin pool + retinyl-ester in the cytosol. Lecithin Retinol Acyltransferase (11-Cis) (EC 1.14.14.1), no gene assigned. PMID 1503811.
- 9-cis-retinol + PC-LD pool -> 2-lysolecithin pool + Fatty Acid 9-Cis-Retinol in the cytosol. Lecithin Retinol Acyltransferase (9-Cis) (EC 5.4.99.7), no gene assigned. PMID 1503811. Closed in the default model.
- 9-cis-retinol + NADP+ -> 9-cis-retinal + H+ + NADPH in the cytosol. Retinol Dehydrogenase (9-Cis, NADPH) (EC 1.1.1.105), encoded by RDH11 or RDH8 or RDH12 or RDH13 or SDR16C5 or RDH14. PMID 12226107, 12372410, 12435598, 1503811, 15258582, 15322982. Closed in the default model.
- 9-cis-retinal + H+ + NADPH + O2 -> 4-OH-retinal + H2O + NADP+ in the cytosol. RE1906C (EC 2.5.1.18), no gene assigned. PMID 9647871. Closed in the default model.
- 11-cis-retinal + H+ + NADPH + O2 -> 4-OH-9-cis-retinal + H2O + NADP+ in the cytosol. RE1905C (EC 2.5.1.18), no gene assigned. PMID 9647871. Closed in the default model.

Genes: LRAT, RDH11, RDH8, RDH12, RDH13, SDR16C5, RDH14

Subsystem: Vitamin A metabolism